G2M07 (sirno/niche_expansion_data): Histidine metabolism
Organism: an organism or community that the file does not name
14 reactions and 16 genes.
The model file names no subsystems; reactions are grouped by the subsystem or pathway that their identifiers have in BiGG, VMH, KEGG or MetaCyc, so a group may be only a fragment of its pathway.

1. Phosphoribosylpyrophosphate synthetase (PRPPS), EC 2.7.6.1
   ATP + Alpha-D-Ribose 5-phosphate ⇌ AMP + H+ + 5-Phospho-alpha-D-ribose 1-diphosphate  (cytosol)
   Genes: SEED_fig_6666666_304741_peg_1759 or SEED_fig_6666666_304741_peg_89

2. ATP phosphoribosyltransferase (ATPPRT), EC 2.4.2.17
   ATP + 5-Phospho-alpha-D-ribose 1-diphosphate → Diphosphate + 1-(5-Phosphoribosyl)-ATP  (cytosol)
   Genes: SEED_fig_6666666_304741_peg_2443

3. Phosphoribosyl-ATP pyrophosphatase (PRATPP), EC 3.6.1.31
   H2O + 1-(5-Phosphoribosyl)-ATP → H+ + Diphosphate + 1-(5-Phosphoribosyl)-AMP  (cytosol)
   Genes: SEED_fig_6666666_304741_peg_1026 or SEED_fig_6666666_304741_peg_3113

4. Phosphoribosyl-AMP cyclohydrolase (PRAMPC), EC 3.5.4.19
   H2O + 1-(5-Phosphoribosyl)-AMP → 1-(5-Phosphoribosyl)-5-[(5-phosphoribosylamino)methylideneamino]imidazole-4-carboxamide  (cytosol)
   Genes: SEED_fig_6666666_304741_peg_3113

5. 1-(5-phosphoribosyl)-5-[(5-phosphoribosylamino)methylideneamino)imidazole-4-carboxamide isomerase (PRMICI), EC 5.3.1.16
   1-(5-Phosphoribosyl)-5-[(5-phosphoribosylamino)methylideneamino]imidazole-4-carboxamide ⇌ 5-[(5-phospho-1-deoxyribulos-1-ylamino)methylideneamino]-1-(5-phosphoribosyl)imidazole-4-carboxamide  (cytosol)
   Genes: SEED_fig_6666666_304741_peg_2904

6. Imidazole-glycerol-3-phosphate synthase (IG3PS), EC 4.1.3.-
   L-Glutamine + 5-[(5-phospho-1-deoxyribulos-1-ylamino)methylideneamino]-1-(5-phosphoribosyl)imidazole-4-carboxamide → 5-Amino-1-(5-Phospho-D-ribosyl)imidazole-4-carboxamide + D-erythro-1-(Imidazol-4-yl)glycerol 3-phosphate + L-Glutamate + H+  (cytosol)
   Genes: SEED_fig_6666666_304741_peg_2592 or (SEED_fig_6666666_304741_peg_2591 and SEED_fig_6666666_304741_peg_2592)

7. Imidazoleglycerol-phosphate dehydratase (IGPDH), EC 4.2.1.19
   D-erythro-1-(Imidazol-4-yl)glycerol 3-phosphate → H2O + 3-(Imidazol-4-yl)-2-oxopropyl phosphate  (cytosol)
   Genes: SEED_fig_6666666_304741_peg_2590

8. Histidinol-phosphate transaminase (HSTPT), EC 2.6.1.9
   L-Glutamate + 3-(Imidazol-4-yl)-2-oxopropyl phosphate → 2-Oxoglutarate + L-Histidinol phosphate  (cytosol)
   Genes: SEED_fig_6666666_304741_peg_1226 or SEED_fig_6666666_304741_peg_2441

9. Histidinol-phosphatase (HISTP), EC 3.1.3.15
   H2O + L-Histidinol phosphate → L-Histidinol + Phosphate  (cytosol)

10. Histidinol dehydrogenase (HISTD), EC 1.1.1.23
   H2O + L-Histidinol + 2 NAD+ → 3 H+ + L-Histidine + 2 NADH  (cytosol)
   Genes: SEED_fig_6666666_304741_peg_2442

11. Histidase r (HISDr), EC 4.3.1.3
   L-Histidine → Ammonium + Urocanate  (cytosol)
   Genes: SEED_fig_6666666_304741_peg_1342

12. Urocanase (URCN), EC 4.2.1.49
   H2O + Urocanate → 4-Imidazolone-5-propanoate  (cytosol)
   Genes: SEED_fig_6666666_304741_peg_1343

13. Imidazolonepropionase (IZPN), EC 3.5.2.7
   H2O + 4-Imidazolone-5-propanoate → H+ + N-Formimidoyl-L-glutamate  (cytosol)
   Genes: SEED_fig_6666666_304741_peg_1345

14. Formimidoylglutamase (FGLU), EC 3.5.3.8
   H+ + H2O + N-Formimidoyl-L-glutamate → L-Glutamate + Formamide  (cytosol)
   Genes: SEED_fig_6666666_304741_peg_1346